Lactobacillus saerimneri 30a (Tjmoutinho/Lactobacillus): Valine, leucine and isoleucine degradation
Organism: Ligilactobacillus saerimneri 30a
3 reactions and 1 gene.
The model file names no subsystems; reactions are grouped by the subsystem or pathway that their identifiers have in BiGG, VMH, KEGG or MetaCyc, so a group may be only a fragment of its pathway.

1. L-Isoleucine:2-oxoglutarate aminotransferase (rxn01575_c), EC 2.6.1.42
   2-Oxoglutarate + L-Isoleucine <=> L-Glutamate + 3MOP  (cytosol)
   Genes: 1227363_._6_._peg_._230

2. L-Valine:2-oxoglutarate aminotransferase (rxn00903_c), EC 2.6.1.42, 2.6.1.6
   2-Oxoglutarate + L-Valine <=> L-Glutamate + 3-Methyl-2-oxobutanoate  (cytosol)
   Genes: 1227363_._6_._peg_._230

3. L-Leucine:2-oxoglutarate aminotransferase (rxn00806_c), EC 2.6.1.42, 2.6.1.6, 2.6.1.67
   2-Oxoglutarate + L-Leucine <=> L-Glutamate + 4MOP  (cytosol)
   Genes: 1227363_._6_._peg_._230